One subsystem of AGORA2 Staphylococcus aureus PPUKM 377 2009, a genome-scale metabolic model of Staphylococcus aureus PPUKM 377 2009, version 2.01: 18 reactions and 2 genes.

1. Hydrolysis of L-alanyl-L-aspartate, EC 3.4.11.23
   L-alanyl-L-aspartate + H2O <-> L-alanine + L-aspartate  (cytosol)
   Genes: C768_RS0109105 or C768_RS0104290
   MetaNetX MNXR63966

2. Hydrolysis of L-alanyl-L-glutamine, EC 3.4.11.23
   L-alanyl-L-glutamine + H2O <-> L-alanine + L-glutamine  (cytosol)
   Genes: C768_RS0109105 or C768_RS0104290
   MetaNetX MNXR63967

3. Hydrolysis of L-alanyl-L-glutamate, EC 3.4.11.23
   L-alanyl-L-glutamate + H2O <-> L-alanine + L-glutamate  (cytosol)
   Genes: C768_RS0109105 or C768_RS0104290
   MetaNetX MNXR46338

4. Hydrolysis of L-alanylglycine, EC 3.4.11.23
   L-alanylglycine + H2O <-> L-alanine + Glycine  (cytosol)
   Genes: C768_RS0109105 or C768_RS0104290
   MetaNetX MNXR63968

5. Hydrolysis of L-alanyl-L-histidine, EC 3.4.11.23
   L-alanyl-L-histidine + H2O <-> L-alanine + L-histidine  (cytosol)
   Genes: C768_RS0109105 or C768_RS0104290
   MetaNetX MNXR63969

6. Hydrolysis of L-alanyl-L-leucine, EC 3.4.11.23
   L-alanyl-L-leucine + H2O <-> L-alanine + L-leucine  (cytosol)
   Genes: C768_RS0109105 or C768_RS0104290
   MetaNetX MNXR14387

7. Hydrolysis of L-alanyl-L-threonine, EC 3.4.11.23
   L-alanyl-L-threonine + H2O <-> L-alanine + L-threonine  (cytosol)
   Genes: C768_RS0109105 or C768_RS0104290
   MetaNetX MNXR80879

8. Hydrolysis of L-methionyl-L-alanine, EC 3.4.11.23
   H2O + L-methionyl-L-alanine <-> L-alanine + L-methionine  (cytosol)
   Genes: C768_RS0109105 or C768_RS0104290
   MetaNetX MNXR80876

9. Hydrolysis of Glycyl-L-methionine, EC 3.4.11.23
   Glycyl-L-methionine + H2O <-> Glycine + L-methionine  (cytosol)
   Genes: C768_RS0109105 or C768_RS0104290
   MetaNetX MNXR63965

10. Hydrolysis of Glycyl-L-asparagine, EC 3.4.11.23
   Glycyl-L-asparagine + H2O <-> L-asparagine + Glycine  (cytosol)
   Genes: C768_RS0109105 or C768_RS0104290
   MetaNetX MNXR63971

11. Hydrolysis of Glycyl-L-aspartate, EC 3.4.11.23
   Glycyl-L-aspartate + H2O <-> L-aspartate + Glycine  (cytosol)
   Genes: C768_RS0109105 or C768_RS0104290
   MetaNetX MNXR63975

12. Hydrolysis of Glycyl-L-glutamine, EC 3.4.11.23
   Glycyl-L-glutamine + H2O <-> L-glutamine + Glycine  (cytosol)
   Genes: C768_RS0109105 or C768_RS0104290
   MetaNetX MNXR63972

13. Hydrolysis of Glycyl-L-glutamate, EC 3.4.11.23
   Glycyl-L-glutamate + H2O <-> L-glutamate + Glycine  (cytosol)
   Genes: C768_RS0109105 or C768_RS0104290
   MetaNetX MNXR63973

14. Hydrolysis of Glycylleucine, EC 3.4.11.2
   Glycylleucine + H2O <-> Glycine + L-leucine  (cytosol)
   Genes: C768_RS0109105 or C768_RS0104290
   MetaNetX MNXR100349

15. Hydrolysis of Glycylphenylalanine, EC 3.4.11.2
   Glycylphenylalanine + H2O <-> Glycine + L-phenylalanine  (cytosol)
   Genes: C768_RS0109105 or C768_RS0104290
   MetaNetX MNXR100357

16. Hydrolysis of Prolylglycine, EC 3.4.13.18
   Glycylproline + H2O <-> Glycine + L-proline  (cytosol)
   Genes: C768_RS0109105 or C768_RS0104290
   MetaNetX MNXR100360

17. Hydrolysis of Glycyl-L-tyrosine, EC 3.4.11.23
   Glycyl-L-tyrosine + H2O <-> Glycine + L-tyrosine  (cytosol)
   Genes: C768_RS0109105 or C768_RS0104290
   MetaNetX MNXR29607

18. Gly-Cys aminopeptidase
   Gly-Cys + H2O -> L-cysteine + Glycine  (cytosol)
   Genes: C768_RS0109105 or C768_RS0104290
   MetaNetX MNXR29604

Subsystem: Peptide metabolism